L-arginine biosynthesis III (via N-acetyl-L-citrulline) in an organism or community that the file does not name
Subsystem of TRUNC_070 (petemeng/metagenomics-best-practices), a genome-scale metabolic model of an organism or community that the file does not name. It holds 8 reactions and 8 genes.

1. hydrogen-carbonate:L-glutamine amido-ligase (ADP-forming, carbamate-phosphorylating) (rxn00414_c0), EC 6.3.5.5
   H2O + 2 ATP + L-Glutamine + H2CO3 -> 2 H+ + 2 ADP + Phosphate + Carbamoylphosphate + L-Glutamate  (cytosol)
   Genes: TRUNC_070__k141_45374_31 and TRUNC_070__k141_45374_32

2. Acetyl-CoA:L-glutamate N-acetyltransferase (rxn00192_c0), EC 2.3.1.1
   Acetyl-CoA + L-Glutamate -> H+ + CoA + N-Acetyl-L-glutamate  (cytosol)
   Genes: TRUNC_070__k141_42102_15 or TRUNC_070__k141_49171_13

3. ATP:N-acetyl-L-glutamate 5-phosphotransferase (rxn01917_c0), EC 2.7.2.8
   ATP + N-Acetyl-L-glutamate <-> ADP + n-acetylglutamyl-phosphate  (cytosol)

4. N-acetyl-L-glutamate-5-semialdehyde:NADP+ 5-oxidoreductase (phosphrylating) (rxn02465_c0), EC 1.2.1.38
   Phosphate + NADP + 2-Acetamido-5-oxopentanoate <-> H+ + NADPH + n-acetylglutamyl-phosphate  (cytosol)
   Genes: TRUNC_070__k141_50134_40

5. N2-Acetyl-L-ornithine:2-oxoglutarate aminotransferase (rxn01637_c0), EC 2.6.1.11
   2-Oxoglutarate + N-Acetylornithine <-> L-Glutamate + 2-Acetamido-5-oxopentanoate  (cytosol)
   Genes: TRUNC_070__k141_26498_12 or TRUNC_070__k141_50134_84

6. L-Citrulline:L-aspartate ligase (AMP-forming) (rxn01434_c0), EC 6.3.4.5
   ATP + L-Aspartate + Citrulline -> 2 H+ + AMP + PPi + L-Argininosuccinate  (cytosol)
   Genes: TRUNC_070__k141_50134_86

7. 2-(Nomega-L-arginino)succinate arginine-lyase (fumarate-forming) (rxn00802_c0), EC 4.3.2.1
   L-Argininosuccinate <-> Fumarate + L-Arginine  (cytosol)

8. rxn07456 (rxn07456_c0), EC 6.3.5.5
   NH3 + 2 ATP + H2CO3 -> 2 H+ + 2 ADP + Phosphate + Carbamoylphosphate  (cytosol)
   Genes: TRUNC_070__k141_45374_31 and TRUNC_070__k141_45374_32

Genes: TRUNC_070__k141_42102_15, TRUNC_070__k141_49171_13, TRUNC_070__k141_45374_31, TRUNC_070__k141_45374_32, TRUNC_070__k141_50134_86, TRUNC_070__k141_26498_12, TRUNC_070__k141_50134_84, TRUNC_070__k141_50134_40